ubiquinol-9 biosynthesis (prokaryotic) in Phenylobacterium zucineum
Subsystem of Phenylobacterium-zucineum (paromita98/RECONSTRUCTION-OF-GENOME-SCALE-METABOLIC-MODEL), a genome-scale metabolic model of Phenylobacterium zucineum. It holds 12 reactions and 2 genes.

reaction | equation | compartment | EC | gene rule | PMID
rxn03391_c0: rxn03391 | S-Adenosyl-L-methionine + 2-Hexaprenyl-6-methoxy-1,4-benzoquinone → H+ + S-Adenosyl-homocysteine + 2-Hexaprenyl-3-methyl-6-methoxy-1,4-benzoquinone | cytosol | 2.1.1.201 | NC_011144_1_3879274_3878531 | -
rxn03395_c0: S-adenosyl-L-methionine:3-(all-trans-octaprenyl)benzene-1,2-diol 2-O-methyltransferase | S-Adenosyl-L-methionine + 2-Octaprenyl-6-hydroxyphenol ⇌ H+ + S-Adenosyl-homocysteine + 2-Octaprenyl-6-methoxyphenol | cytosol | 2.1.1.222 | NC_011144_1_929576_930322 | -
rxn05003_c0: S-adenosyl-L-methionine:2-nonaprenyl-3-methyl-5-hydroxy-6-methoxy-1,4-benzoquinone 3-O-methyltransferase | S-Adenosyl-L-methionine + 3-Demethylubiquinone-9 ⇌ S-Adenosyl-homocysteine + Ubiquinone-9 | cytosol | 2.1.1.64 | NC_011144_1_929576_930322 | -
rxn08353_c0: 5-demethylubiquinone-8 methyltransferase | S-Adenosyl-L-methionine + 2-Octaprenyl-3-methyl-5-hydroxy-6-methoxy-1,4-benzoquinol ⇌ H+ + S-Adenosyl-homocysteine + Ubiquinol-8 | cytosol | 2.1.1.64 | NC_011144_1_929576_930322 | -
rxn11946_c0: 3-demethylubiquinone-9 3-o-methyltransferase | S-Adenosyl-L-methionine + 2-Octaprenyl-3-methyl-5-hydroxy-6-methoxy-1,4-benzoquinone ⇌ H+ + S-Adenosyl-homocysteine + Ubiquinone-8 | cytosol | 2.1.1.64 | NC_011144_1_929576_930322 | -
rxn14029_c0: S-adenosyl-L-methionine:3-polyprenylcatechol 1-O-methyltransferase | S-Adenosyl-L-methionine + 3-Polyprenylcatechol ⇌ H+ + S-Adenosyl-homocysteine + 2-Polyprenyl-6-methoxyphenol | cytosol | 2.1.1.222 | NC_011144_1_929576_930322 | -
rxn15785_c0: R08781 | S-Adenosyl-L-methionine + 2-Polyprenyl-3-methyl-5-hydroxy-6-methoxy-1,4-benzoquinone ⇌ H+ + S-Adenosyl-homocysteine + Q | cytosol | 2.1.1.64 | NC_011144_1_929576_930322 | -
rxn03397_c0 | S-Adenosyl-L-methionine + 2-Octaprenyl-6-methoxy-1,4-benzoquinone → H+ + S-Adenosyl-homocysteine + 2-Octaprenyl-3-methyl-6-methoxy-1,4-benzoquinone | cytosol | 2.1.1.201 | NC_011144_1_3879274_3878531 | -
rxn03894_c0: rxn03894 | 4-Hydroxybenzoate + all-trans-Hexaprenyl diphosphate → H+ + PPi + 3-Hexaprenyl-4-hydroxybenzoate | cytosol | 2.5.1.39 | - | -
rxn05034_c0: solanesyl-diphosphate:4-hydroxybenzoate nonaprenyltransferase | 4-Hydroxybenzoate + Solanesyl diphosphate → H+ + PPi + Nonaprenyl-4-hydroxybenzoate | cytosol | 2.5.1.39 | - | -
rxn09039_c0: 2-Octaprenyl-6-methoxy-benzoquinol methylase | S-Adenosyl-L-methionine + 2-Octaprenyl-6-methoxy-1,4-benzoquinol → H+ + S-Adenosyl-homocysteine + 2-Octaprenyl3-methyl-6-methoxy- 1,4-benzoquinol | cytosol | 2.1.1.201 | NC_011144_1_3879274_3878531 | -
rxn15783_c0: R08774 | S-Adenosyl-L-methionine + 2-Polyprenyl-6-methoxy-1,4-benzoquinone → H+ + S-Adenosyl-homocysteine + 2-Polyprenyl-3-methyl-6-methoxy-1,4-benzoquinone | cytosol | 2.1.1.201 | NC_011144_1_3879274_3878531 | -